The Consensus Genome-Scale Metabolic Model of Kluyveromyces marxianus (LabFisUFV/KmarxianusEthanol): Nitrogen metabolism
Organism: Kluyveromyces marxianus
8 reactions and 4 genes.

- L-glycine + NAD + THF + 0.798217 prot_W0TBW1 => 5,10-methylenetetrahydrofolate + ammonium + CO2 + 2 H+ + NADH in the cytoplasm. glycine synthase; (EC 1.4.4.2, 1.8.1.4, 2.1.2.10), encoded by GCV1.
- L-glycine + NAD + THF + 13.4903 prot_W0TBH5 => 5,10-methylenetetrahydrofolate + ammonium + CO2 + 2 H+ + NADH in the cytoplasm. glycine synthase; (EC 1.4.4.2, 1.8.1.4, 2.1.2.10), encoded by GCV2.
- L-glycine + NAD + THF + 2.03241 prot_W0TFW6 => 5,10-methylenetetrahydrofolate + ammonium + CO2 + 2 H+ + NADH in the cytoplasm. glycine synthase; (EC 1.4.4.2, 1.8.1.4, 2.1.2.10), encoded by LPD1.
- L-glycine [mitochondrion] + NAD [mitochondrion] + THF [mitochondrion] + 0.798217 prot_W0TBW1 [cytoplasm] => 5,10-methylenetetrahydrofolate [mitochondrion] + ammonium [mitochondrion] + CO2 [mitochondrion] + 2 H+ [mitochondrion] + NADH [mitochondrion]. glycine synthase; (EC 1.4.4.2, 1.8.1.4, 2.1.2.10), encoded by GCV1.
- L-glycine [mitochondrion] + NAD [mitochondrion] + THF [mitochondrion] + 13.4903 prot_W0TBH5 [cytoplasm] => 5,10-methylenetetrahydrofolate [mitochondrion] + ammonium [mitochondrion] + CO2 [mitochondrion] + 2 H+ [mitochondrion] + NADH [mitochondrion]. glycine synthase; (EC 1.4.4.2, 1.8.1.4, 2.1.2.10), encoded by GCV2.
- L-glycine [mitochondrion] + NAD [mitochondrion] + THF [mitochondrion] + 2.03241 prot_W0TFW6 [cytoplasm] => 5,10-methylenetetrahydrofolate [mitochondrion] + ammonium [mitochondrion] + CO2 [mitochondrion] + 2 H+ [mitochondrion] + NADH [mitochondrion]. glycine synthase; (EC 1.4.4.2, 1.8.1.4, 2.1.2.10), encoded by LPD1.
- H2O + cystathionine + 1.24526 prot_W0T870 => ammonium + L-homocysteine + pyruvate in the cytoplasm. Cystathionine L-homocysteine-lyase (deaminating) (EC 4.4.1.8), encoded by STR3.
- ammonium + L-homocysteine + pyruvate + 0.515106 prot_W0T870 => H2O + cystathionine in the cytoplasm. Cystathionine L-homocysteine-lyase (deaminating) (reversible) (EC 4.4.1.8), encoded by STR3.

Genes: GCV1, GCV2, LPD1, STR3